Glutathione metabolism in Bacillus cereus Rock1 15
Subsystem of AGORA2 Bacillus cereus Rock1 15, a genome-scale metabolic model of Bacillus cereus Rock1 15, version 2.01. It holds 9 reactions and 15 genes.

- L-cysteinylglycine + H2O -> L-cysteine + Glycine in the cytosol. Alanyl Aminopeptidase (Cys-Gly) (EC 3.4.11.1, 3.4.11.2, 3.4.11.23, 3.4.13.-, 3.4.13.18), encoded by (BCERE0018_RS07335 or BCERE0018_RS25975 or BCERE0018_RS00450 or WP_000022483.1) or BCERE0018_RS23935 or (BCERE0018_RS20035 or BCERE0018_RS18375) or BCERE0018_RS11310.
- ATP + L-cysteine + L-glutamate -> ADP + gamma-L-Glutamyl-L-cysteine + H+ + phosphate in the cytosol. Gamma-Glutamylcysteine Synthetase (EC 6.3.2.2), no gene assigned.
- ATP + gamma-L-Glutamyl-L-cysteine + Glycine -> ADP + Reduced glutathione + H+ + phosphate in the cytosol. Glutathione Synthetase (EC 6.3.2.3), no gene assigned.
- CoA + Reduced glutathione + NADP+ <-> CoA-glutathione + NADPH in the cytosol. glutathione:NADP+ oxidoreductase (CoA-acylating), encoded by WP_000087586.1 or BCERE0018_RS03695.
- 15(S)-HPETE(1-) + 2 Reduced glutathione <-> Oxidized glutathione + H2O + (15S)-15-Hydroxy-5,8,11-cis-13-trans-eicosatetraenoate in the cytosol. Glutathione: 15-HPETE oxidoreductase, encoded by WP_000219441.1.
- 2 Reduced glutathione + Hydrogen peroxide -> Oxidized glutathione + 2 H2O in the cytosol. Glutathione Peroxidase (EC 1.11.1.9), encoded by WP_000219441.1 or WP_000219441.1.
- 5-oxoprolinate + ATP + 2 H2O -> ADP + L-glutamate + H+ + phosphate in the cytosol. 5-Oxoproline Amidohydrolase (ATP-Hydrolysing) (Ir) (EC 3.5.2.9), encoded by BCERE0018_RS25925 or WP_001209831.1.
- L-cysteinylglycine + L-glutamate -> Reduced glutathione + H2O in the cytosol. Gamma-glutamyltransferase (EC 2.3.2.2), no gene assigned.
- N1,N8-Bis(glutathionyl)spermidine + Hydroperoxide <-> H2O + ROH + Trypanothione disulfide in the cytosol. trypanothione:hydroperoxide oxidoreductase, encoded by WP_000633710.1 or WP_000924420.1.

Genes: BCERE0018_RS07335, BCERE0018_RS25975, BCERE0018_RS00450, WP_000022483.1, BCERE0018_RS23935, BCERE0018_RS20035, BCERE0018_RS18375, BCERE0018_RS11310, WP_000087586.1, BCERE0018_RS03695, WP_000219441.1, BCERE0018_RS25925, WP_001209831.1, WP_000633710.1, WP_000924420.1